AGORA2 Eubacterium rectale ERR1203958: Vitamin B6 metabolism
Organism: Eubacterium rectale ERR1203958
8 reactions and 7 genes.

1. Erythrose 4-phosphate dehydrogenase, EC 1.2.1.72
   D-Erythrose 4-phosphate + Water + Nicotinamide adenine dinucleotide <-> 4-Phospho-D-erythronate + 2 proton + Nicotinamide adenine dinucleotide - reduced  (cytosol)
   Genes: ERR1203958.contigs.RAST.CDS.1329

2. Pyridoxine biosynthesis glutamine amidotransferase, EC 2.4.2.-
   Glyceraldehyde 3-phosphate + L-glutamine + D-ribulose 5-phosphate(2-) -> L-glutamate + 3 Water + proton + hydrogenphosphate + Pyridoxal 5-phosphate  (cytosol)
   Genes: ERR1203958.contigs.RAST.CDS.2190 or ERR1203958.contigs.RAST.CDS.2189

3. O-Phospho-4-hydroxy-L-threonine:2-oxoglutarate aminotransferase, EC 2.6.1.52
   L-glutamate + 2-Oxo-3-hydroxy-4-phosphobutanoate <-> 2-Oxoglutarate + O-Phospho-4-hydroxy-L-threonine  (cytosol)
   Genes: ERR1203958.contigs.RAST.CDS.3199

4. 4-Hydroxy-L-threonine synthase, EC 4.2.3.1
   Water + O-Phospho-4-hydroxy-L-threonine -> 4-Hydroxy-L-threonine + hydrogenphosphate  (cytosol)
   Genes: ERR1203958.contigs.RAST.CDS.2924

5. NAD-dependent threonine 4-phosphate dehydrogenase, EC 1.1.1.262
   Nicotinamide adenine dinucleotide + O-Phospho-4-hydroxy-L-threonine <-> 2-Amino-3-oxo-4-phosphonooxybutyrate + proton + Nicotinamide adenine dinucleotide - reduced  (cytosol)
   Genes: ERR1203958.contigs.RAST.CDS.2518

6. Pyridoxamine Kinase, EC 2.7.1.35
   ATP + Pyridoxamine -> ADP + proton + Pyridoxamine 5-phosphate  (cytosol)
   Genes: ERR1203958.contigs.RAST.CDS.1220

7. Pyridoxal Kinase, EC 2.7.1.35
   ATP + Pyridoxal -> ADP + proton + Pyridoxal 5-phosphate  (cytosol)
   Genes: ERR1203958.contigs.RAST.CDS.1220

8. Pyridoxine Kinase, EC 2.7.1.35
   ATP + Pyridoxine -> ADP + proton + Pyridoxine 5-phosphate  (cytosol)
   Genes: ERR1203958.contigs.RAST.CDS.1220

Genes: ERR1203958.contigs.RAST.CDS.2924, ERR1203958.contigs.RAST.CDS.1329, ERR1203958.contigs.RAST.CDS.3199, ERR1203958.contigs.RAST.CDS.2518, ERR1203958.contigs.RAST.CDS.2190, ERR1203958.contigs.RAST.CDS.2189, ERR1203958.contigs.RAST.CDS.1220